Fatty acid activation in an organism or community that the file does not name
Subsystem of SRR9205993.asm1 (Gibbons-Lab/2021_microbiome_course_data), a genome-scale metabolic model of an organism or community that the file does not name. It holds 5 reactions and 2 genes.
The model file names no subsystems; reactions are grouped by the subsystem or pathway that their identifiers have in BiGG, VMH, KEGG or MetaCyc, so a group may be only a fragment of its pathway.

reaction | equation | compartment | EC | gene rule | PMID
Fatty acid  CoA ligase  hexadecanoate | ATP + CoA + Hexadecanoate (n-C16:0) => AMP + Palmitoyl-CoA (n-C16:0CoA) + Diphosphate | cytosol | 6.2.1.3 | k141_25_53 or k141_37_3 | -
Fatty acid  CoA ligase  hexadecenoate | ATP + CoA + Hexadecenoate (n-C16:1) => AMP + Hexadecenoyl-CoA (n-C16:1CoA) + Diphosphate | cytosol | - | k141_25_53 or k141_37_3 | -
Fatty acid  CoA ligase  octadecanoate | ATP + CoA + Octadecanoate (n-C18:0) => AMP + Diphosphate + Stearoyl-CoA (n-C18:0CoA) | cytosol | 6.2.1.3 | k141_25_53 or k141_37_3 | -
Fatty acid  CoA ligase  octadecenoate | ATP + CoA + Octadecenoate (n-C18:1) => AMP + Octadecenoyl-CoA (n-C18:1CoA) + Diphosphate | cytosol | - | k141_25_53 or k141_37_3 | -
Fatty-acid--CoA ligase (octanoate) | ATP + CoA + Octanoate (n-C8:0) => AMP + Octanoyl-CoA (n-C8:0CoA) + Diphosphate | cytosol | 6.2.1.3 | k141_25_53 or k141_37_3 | -

Genes: k141_25_53, k141_37_3